Pathway: Sulfur metabolism - Streptococcus suis YB51 (serotype 3)
KEGG pathway ssuy00920
Organism: Streptococcus suis YB51 (serotype 3) (Prokaryotes > Bacteria > Bacilli > Streptococcus)
Genes are placed on KEGG's reference pathway by orthology. The organism may not use every step.
Class: Metabolism > Energy metabolism

Sulfur is an essential element for life and the metabolism of organic sulfur compounds plays an important role in the global sulfur cycle. Sulfur occurs in various oxidation states ranging from +6 in sulfate to -2 in sulfide (H2S). Sulfate reduction can occur in both an energy consuming assimilatory pathway and an energy producing dissimilatory pathway. The assimilatory pathway, which is found in a wide range of organisms, produces reduced sulfur compounds for the biosynthesis of S-containing amino acids and does not lead to direct excretion of sulfide. In the dissimilatory pathway, which is restricted to obligatory anaerobic bacterial and archaeal lineages, sulfate (or sulfur) is the terminal electron acceptor of the respiratory chain producing large quantities of inorganic sulfide. Both pathways start from the activation of sulfate by reaction with ATP to form adenylyl sulfate (APS). In the assimilatory pathway APS is converted to 3'-phosphoadenylyl sulfate (PAPS) and then reduced to sulfite, and sulfite is further reduced to sulfide by the assimilatory sulfite reductase. In the dissimilatory pathway APS is directly reduced to sulfite, and sulfite is further reduced to sulfide by the dissimilatory sulfite reductase. The capacity for oxidation of sulfur is quite widespread among bacteria and archaea, comprising phototrophs and chemolithoautotrophs. The SOX (sulfur-oxidation) system is a well-known sulfur oxidation pathway and is found in both photosynthetic and non-photosynthetic sulfur-oxidizing bacteria. Green sulfur bacteria and purple sulfur bacteria carry out anoxygenic photosynthesis with reduced sulfur compounds such as sulfide and elemental sulfur, as well as thiosulfate (in some species with the SOX system), as the electron donor for photoautotrophic growth. In some chemolithoautotrophic sulfur oxidizers (such as Thiobacillus denitrificans), it has been suggested that dissimilatory sulfur reduction enzymes operate in the reverse direction, forming a sulfur oxidation pathway from sulfite to APS and then to sulfate.

## Cysteine biosynthesis, serine => cysteine (module M00021, complete in this genome)
(1) L-Serine => O-Acetyl-L-serine. L-Serine + Acetyl-CoA <=> O-Acetyl-L-serine + CoA (R00586, EC 2.3.1.30). Catalysed by serine O-acetyltransferase: YB51_8735.
(2) O-Acetyl-L-serine + Hydrogen sulfide => L-Cysteine. O-Acetyl-L-serine + Hydrogen sulfide <=> L-Cysteine + Acetate (R00897, EC 2.5.1.47). Catalysed by cysteine synthase: YB51_2115.

## Further reactions
3'-Phosphoadenylyl sulfate => Adenylyl sulfate. 3'-Phosphoadenylyl sulfate + H2O <=> Adenylyl sulfate + Orthophosphate (R00508, EC 3.1.3.7). Catalysed by bifunctional oligoribonuclease and PAP phosphatase NrnA: YB51_6780.
O-Succinyl-L-homoserine + Hydrogen sulfide => Succinate + L-Homocysteine. O-Succinyl-L-homoserine + Hydrogen sulfide <=> L-Homocysteine + Succinate (R01288, EC 2.5.1.48). Catalysed by cystathionine gamma-synthase: YB51_6910.
L-Homoserine => O-Succinyl-L-homoserine. Succinyl-CoA + L-Homoserine <=> CoA + O-Succinyl-L-homoserine (R01777, EC 2.3.1.46). Catalysed by homoserine O-succinyltransferase/O-acetyltransferase: YB51_3375.

## Other genes on the map
YB51_1045: ABC-type nitrate/sulfonate/bicarbonate transport system, periplasmic component [K15553]
YB51_1035: putative ABC-transport protein, membrane component [K15554]
YB51_1040: ABC-type nitrate/sulfonate/bicarbonate transport system, ATPase component [K15555; EC 7.6.2.14]

## Compounds on the reference map, across all species
Acetate; Succinate; 3'-Phosphoadenylyl sulfate; Adenosine 3',5'-bisphosphate; Sulfate; L-Serine; Acetaldehyde; Sulfur; Sulfite; L-Cysteine; L-Homocysteine; Adenylyl sulfate; Taurine; L-Homoserine; Hydrogen sulfide; Thiosulfate; Methanethiol; Dimethyl sulfide; O-Acetyl-L-serine; O-Succinyl-L-homoserine; Trithionate; Tetrathionate; 2-(Methylthio)ethanesulfonate; S,S-Dimethyl-beta-propiothetin; 3-(Methylthio)propanoate; Dimethyl sulfone; Dimethyl sulfoxide; Methanesulfonic acid; Alkanesulfonate; S-Sulfanylglutathione; Polysulfide; 3-(Methylthio)propanoyl-CoA; 3-(Methylthio)acryloyl-CoA; Protein-trisulfide

## Modules complete in this genome
Cysteine biosynthesis, serine => cysteine (M00021)

## Related pathways
Glycine, serine and threonine metabolism; Cysteine and methionine metabolism; Methane metabolism; Other carbon fixation pathways
